AGORA 1.03 Bacillus pumilus ATCC 7061: Thiamine metabolism
Organism: Bacillus pumilus ATCC 7061
12 reactions and 12 genes.

reaction | equation | compartment | EC | gene rule | PMID
AHMMPS: 4-amino-5-hydroxymethyl-2-methylpyrimidine synthetase | 5-amino-1-(5-phospho-D-ribosyl)imidazole + H2O → 4-Amino-5-hydroxymethyl-2-methylpyrimidine + glycolaldehyde + 0.5 O2 + phosphate | cytosol | - | g.2139.peg.2780 | -
HMPK1: hydroxymethylpyrimidine kinase (ATP) | 4-Amino-5-hydroxymethyl-2-methylpyrimidine + ATP → 4-Amino-2-methyl-5-phosphomethylpyrimidine + ADP + H+ | cytosol | 2.7.1.49 | 536229.4.peg.2281 or 536229.4.peg.730 | -
PMPK: phosphomethylpyrimidine kinase | 4-Amino-2-methyl-5-phosphomethylpyrimidine + ATP → 2-Methyl-4-amino-5-hydroxymethylpyrimidine diphosphate + ADP | cytosol | 2.7.4.7 | 536229.4.peg.2281 or 536229.4.peg.730 | -
TMPPP: thiamine-phosphate diphosphorylase | 2-Methyl-4-amino-5-hydroxymethylpyrimidine diphosphate + 4-Methyl-5-(2-phosphoethyl)-thiazole + H+ → Diphosphate + Thiamin monophosphate | cytosol | 2.5.1.3 | 536229.4.peg.2317 | -
TMPK: thiamine-phosphate kinase | ATP + Thiamin monophosphate → ADP + Thiamine diphosphate | cytosol | 2.7.4.16 | g.2139.peg.271 | -
AMPMS2: 4-amino-2-methyl-5-phosphomethylpyrimidine synthetase | 5-amino-1-(5-phospho-D-ribosyl)imidazole + H2O + NAD+ → 4-Amino-2-methyl-5-phosphomethylpyrimidine + 2 Formate + 3 H+ + NADH | cytosol | - | 536229.4.peg.3124 | -
GLYO: Glycine oxidase | Glycine + O2 → Hydrogen peroxide + Iminoglycine | cytosol | - | g.2139.peg.3303 | -
GLYO1i: GLYO1 | Glycine + H2O + O2 → glyoxylate + Hydrogen peroxide + Ammonium | cytosol | - | g.2139.peg.3303 | -
THZPSN: thiazole phosphate synthesis | ATP + L-cysteine + 1-deoxy-D-xylulose 5-phosphate + L-tyrosine → 4-Hydroxy-benzyl alcohol + 4-Methyl-5-(2-phosphoethyl)-thiazole + L-alanine + AMP + CO2 + H2O + H+ + Diphosphate | cytosol | - | 536229.4.peg.732 | -
TMDPK: Thiamin Pyrophosphokinase (Ec 2.7.6.2) | ATP + Thiamin → AMP + H+ + Thiamine diphosphate | cytosol | 2.7.6.2 | g.2139.peg.2727 | -
TMN: thiaminase | H2O + Thiamin → 4-Amino-5-hydroxymethyl-2-methylpyrimidine + 4-Methyl-5-(2-hydroxyethyl)-thiazole + H+ | cytosol | 3.5.99.2 | g.2139.peg.3388 or g.2139.peg.147 | -
HETZK: hydroxyethylthiazole kinase | 4-Methyl-5-(2-hydroxyethyl)-thiazole + ATP → 4-Methyl-5-(2-phosphoethyl)-thiazole + ADP + H+ | cytosol | 2.7.1.50 | g.2139.peg.1954 | -